Path2Models BMID000000142197: genome-scale metabolic model of Helicobacter pylori OK113
Generated automatically from KEGG and MetaCyc with the SuBliMinaL Toolbox for the Path2Models project (PMID 24180668). The file also holds 697 placeholder transport steps without genes, one for each metabolite, which are not listed.

The model has 606 reactions, 1336 metabolites and 330 genes. Metabolites by compartment: intracellular 652, extracellular 651, biomass 33.
The model assigns no subsystems; reactions are grouped by the KEGG pathway of their KEGG reaction, so a group may be only a fragment of its pathway. Arrows are two-way because the pipeline did not curate directions.

Subsystems (reactions, genes):
- Purine metabolism: 58, 36
- Fatty acid biosynthesis: 42, 10
- Pyrimidine metabolism: 38, 34
- Glycolysis / Gluconeogenesis: 29, 22
- Arginine and proline metabolism: 29, 15
- Phenylalanine, tyrosine and tryptophan biosynthesis: 27, 17
- Amino sugar and nucleotide sugar metabolism: 24, 20
- Aminoacyl-tRNA biosynthesis: 23, 26
- Alanine, aspartate and glutamate metabolism: 22, 14
- Cysteine and methionine metabolism: 21, 14
- Pyruvate metabolism: 20, 24
- Lipopolysaccharide biosynthesis: 20, 17
- Glycerophospholipid metabolism: 19, 12
- Folate biosynthesis: 19, 14
- Methane metabolism: 18, 18
- Pentose phosphate pathway: 18, 14
- Citrate cycle (TCA cycle): 18, 15
- Carbon fixation pathways in prokaryotes: 16, 26
- Terpenoid backbone biosynthesis: 16, 11
- Pantothenate and CoA biosynthesis: 16, 10
- Biotin metabolism: 16, 10
- Glycine, serine and threonine metabolism: 15, 13
- Glyoxylate and dicarboxylate metabolism: 15, 11
- Carbon fixation in photosynthetic organisms: 13, 11
- Lysine biosynthesis: 13, 11
- Peptidoglycan biosynthesis: 13, 9
- Reactions with no subsystem: 12, 21
- Nicotinate and nicotinamide metabolism: 12, 7
- Porphyrin and chlorophyll metabolism: 12, 13
- Valine, leucine and isoleucine biosynthesis: 11, 2
- Fructose and mannose metabolism: 10, 7
- Glutathione metabolism: 10, 5
- One carbon pool by folate: 10, 6
- Nitrogen metabolism: 10, 8
- Thiamine metabolism: 10, 7
- Valine, leucine and isoleucine degradation: 9, 12
- Ubiquinone and other terpenoid-quinone biosynthesis: 9, 5
- Riboflavin metabolism: 9, 6
- Propanoate metabolism: 8, 14
- Cyanoamino acid metabolism: 6, 4
- D-Glutamine and D-glutamate metabolism: 6, 6
- Phenylalanine metabolism: 6, 3
- Starch and sucrose metabolism: 5, 4
- Galactose metabolism: 5, 4
- Butanoate metabolism: 5, 10
- Biosynthesis of unsaturated fatty acids: 5, 4
- Taurine and hypotaurine metabolism: 5, 7
- Selenocompound metabolism: 5, 5
- Glycerolipid metabolism: 4, 4
- Ether lipid metabolism: 4, 1
- Tryptophan metabolism: 3, 4
- Glucosinolate biosynthesis: 3, 1
- beta-Alanine metabolism: 3, 3
- Tyrosine metabolism: 3, 1
- Vitamin B6 metabolism: 3, 3
- Pentose and glucuronate interconversions: 2, 2
- Fatty acid degradation: 2, 1
- Synthesis and degradation of ketone bodies: 2, 3
- Benzoate degradation: 2, 2
- Sulfur metabolism: 2, 2
- Tropane, piperidine and pyridine alkaloid biosynthesis: 2, 1
- Styrene degradation: 2, 1
- Novobiocin biosynthesis: 2, 2
- Isoquinoline alkaloid biosynthesis: 2, 1
- D-Alanine metabolism: 2, 2
- Streptomycin biosynthesis: 2, 2
- Arachidonic acid metabolism: 2, 2
- alpha-Linolenic acid metabolism: 2, 1
- Inositol phosphate metabolism: 1, 1
- Fatty acid elongation: 1, 1
- Lysine degradation: 1, 1
- Atrazine degradation: 1, 2
- Dioxin degradation: 1, 1
- Benzoxazinoid biosynthesis: 1, 1
- Butirosin and neomycin biosynthesis: 1, 1
- Tetracycline biosynthesis: 1, 4
- Aflatoxin biosynthesis: 1, 4
- Linoleic acid metabolism: 1, 1
- Zeatin biosynthesis: 1, 1
- Xylene degradation: 1, 1
- Biosynthesis of ansamycins: 1, 1
- Phosphonate and phosphinate metabolism: 1, 1
- Aminobenzoate degradation: 1, 1
- Nitrotoluene degradation: 1, 4

Biomass reaction BIOMASS_REACTION: glycine + L-tyrosine zwitterion + L-aspartate(1-) + L-lysinium(1+) + L-threonine zwitterion + L-isoleucine zwitterion + L-leucine zwitterion + L-valine zwitterion + L-argininium(1+) + L-asparagine zwitterion + glutamate(1-) + L-glutamine zwitterion + L-proline + L-histidine zwitterion + L-alanine zwitterion + L-serine + L-cysteine zwitterion + L-methionine zwitterion + L-phenylalanine + L-tryptophan zwitterion + AMP + GMP(3-) + CMP + UMP(2-) + dAMP + dGMP(2-) + dCMP(2-) + dTMP + glycogen + ATP => ADP + phosphate + biomass